KBase model GCF_000252855.1: Inorganic Ion Transport and Metabolism
Organism: Riemerella anatipestifer ATCC 11845 = DSM 15868
5 reactions and 2 genes.
The model file names no subsystems; reactions are grouped by the subsystem or pathway that their identifiers have in BiGG, VMH, KEGG or MetaCyc, so a group may be only a fragment of its pathway.

reaction | equation | compartment | EC | gene rule | PMID
rxn05516_c0: Cadmium-translocating P-type ATPase | H2O [cytosol] + ATP [cytosol] + Cd2+ [cytosol] => ADP [cytosol] + Phosphate [cytosol] + H+ [cytosol] + Cd2+ [extracellular space] | several | 3.6.3.3, 3.6.3.46, 3.A.3.-.- | RA0C_RS10115 | -
rxn05555_c0: iron (II) transport via ABC system | H2O [cytosol] + ATP [cytosol] + Fe2+ [extracellular space] => ADP [cytosol] + Phosphate [cytosol] + H+ [cytosol] + Fe2+ [cytosol] | several | - | RA0C_RS07490 | -
rxn05195_c0: ATP phosphohydrolase (ferric-ion-transporting) | H2O [cytosol] + ATP [cytosol] + fe3 [extracellular space] => ADP [cytosol] + Phosphate [cytosol] + H+ [cytosol] + fe3 [cytosol] | several | 3.6.3.30, 7.2.2.e | - | -
rxn10343_c0: Mercury (Hg+2) ABC transporter | H2O [cytosol] + ATP [cytosol] + Hg2+ [cytosol] => ADP [cytosol] + Phosphate [cytosol] + H+ [cytosol] + Hg2+ [extracellular space] | several | - | RA0C_RS10115 | -
rxn08688_c0: Hydrogen sulfide oxidation | Sulfate + H+ => 2 O2 + H2S | cytosol | - | - | -